Nitrogen metabolism in Gardnerella vaginalis
Subsystem of 2702.97 (emmamglass/bacterialvaginosis_interactions), a genome-scale metabolic model of Gardnerella vaginalis. It holds 3 reactions and 5 genes.
The model file names no subsystems; reactions are grouped by the subsystem or pathway that their identifiers have in BiGG, VMH, KEGG or MetaCyc, so a group may be only a fragment of its pathway.
Identifiers like gvg:HMPREF0421_20758 are KEGG genes, often of other species, which seem to stand in for this genome's matching genes.

- Carbamate + ATP <=> ADP + Carbamoylphosphate in the cytosol. ATP:carbamate phosphotransferase (EC 2.7.2.2), encoded by gvg:HMPREF0421_20758 or haxi:HAALTHF_04080n or gvg:HMPREF0421_20757.
- N2 + 16 H2O + 16 ATP + 8 Reducedferredoxin <=> H2 + 16 ADP + 16 Phosphate + 2 NH3 + 6 H+ + 8 Oxidizedferredoxin in the cytosol. reduced ferredoxin:dinitrogen oxidoreductase (ATP-hydrolysing) (EC 1.18.6.1), encoded by cyp:PCC8801_1785.
- Nitrite + 3 NADH + 4 H+ => NH4OH + H2O + 3 NAD in the cytosol. ammonium-hydroxide:NADP+ oxidoreductase (EC 1.7.1.4), encoded by mah:MEALZ_2286.